glycine biosynthesis II in Brevundimonas naejangsanensis
Subsystem of Brevundimonas-naejangsanensis (paromita98/RECONSTRUCTION-OF-GENOME-SCALE-METABOLIC-MODEL), a genome-scale metabolic model of Brevundimonas naejangsanensis. It holds 10 reactions and 10 genes.

1. pyruvate:NAD+ 2-oxidoreductase (CoA-acetylating), EC 1.8.1.4, 1.6.4.3
   Pyruvate + NAD + CoA → CO2 + NADH + Acetyl-CoA  (cytosol)
   Genes: NZ_CP032707_1_1406975_1405965 or NZ_CP032707_1_1403805_1402423 or NZ_CP032707_1_1405570_1404308 or NZ_CP032707_1_2652733_2651330 or NZ_CP032707_1_834481_833090

2. glycine synthase, EC 1.4.4.2
   NAD + Glycine + Tetrahydrofolate → CO2 + NH3 + NADH + 5-10-Methylenetetrahydrofolate  (cytosol)
   Genes: (NZ_CP032707_1_432866_434203 and NZ_CP032707_1_434333_435772) or NZ_CP032707_1_1403805_1402423 or NZ_CP032707_1_2652733_2651330 or NZ_CP032707_1_431191_432282 or NZ_CP032707_1_834481_833090

3. Dihydrolipoamide:NAD+ oxidoreductase, EC 1.8.1.4, 1.6.4.3
   NAD + Dihydrolipoamide ⇌ H+ + NADH + Lipoamide  (cytosol)
   Genes: NZ_CP032707_1_1403805_1402423 or NZ_CP032707_1_2652733_2651330 or NZ_CP032707_1_834481_833090

4. 2-oxoadipate dehydrogenase complex, EC 1.2.4.2
   H+ + NAD + CoA + 2-Oxoadipate → CO2 + NADH + Glutaryl-CoA  (cytosol)
   Genes: NZ_CP032707_1_992495_989508 or NZ_CP032707_1_1403805_1402423 or NZ_CP032707_1_2652733_2651330 or NZ_CP032707_1_834481_833090 or NZ_CP032707_1_989143_987983

5. S-Aminomethyldihydrolipoylprotein:(6S)-tetrahydrofolate aminomethyltransferase (ammonia-forming), EC 2.1.2.10
   H2O + 5-10-Methenyltetrahydrofolate ⇌ H+ + 5-Formyltetrahydrofolate  (cytosol)
   Genes: NZ_CP032707_1_431191_432282

6. 2-Oxoglutarate dehydrogenase complex, EC 1.2.4.2
   NAD + CoA + 2-Oxoglutarate → CO2 + NADH + Succinyl-CoA  (cytosol)
   Genes: NZ_CP032707_1_992495_989508 or NZ_CP032707_1_1403805_1402423 or NZ_CP032707_1_2652733_2651330 or NZ_CP032707_1_834481_833090 or NZ_CP032707_1_989143_987983

7. enzyme N6-(dihydrolipoyl)lysine:NAD+ oxidoreductase, EC 1.8.1.4, 1.6.4.3
   NAD + Dihydrolipoamide-E ⇌ H+ + NADH + Enzyme N6-(lipoyl)lysine  (cytosol)
   Genes: NZ_CP032707_1_1403805_1402423 or NZ_CP032707_1_2652733_2651330 or NZ_CP032707_1_834481_833090

8. glycine:lipoylprotein oxidoreductase (decarboxylating and acceptor-aminomethylating), EC 1.4.4.2
   H+ + Glycine + Lipoylprotein ⇌ CO2 + S-Aminomethyldihydrolipoylprotein  (cytosol)
   Genes: NZ_CP032707_1_432866_434203 and NZ_CP032707_1_434333_435772

9. S-aminomethyldihydrolipoylprotein:(6S)-tetrahydrofolate aminomethyltransferase (ammonia-forming), EC 2.1.2.10
   Tetrahydrofolate + S-Aminomethyldihydrolipoylprotein → NH3 + 5-10-Methylenetetrahydrofolate + Dihydrolipolprotein  (cytosol)
   Genes: NZ_CP032707_1_431191_432282

10. dihydrolipoylprotein:NAD+ oxidoreductase, EC 1.8.1.4, 1.6.4.3
   NAD + Dihydrolipolprotein ⇌ H+ + NADH + Lipoylprotein  (cytosol)
   Genes: NZ_CP032707_1_1403805_1402423 or NZ_CP032707_1_2652733_2651330 or NZ_CP032707_1_834481_833090

Genes: NZ_CP032707_1_1406975_1405965, NZ_CP032707_1_1403805_1402423, NZ_CP032707_1_1405570_1404308, NZ_CP032707_1_2652733_2651330, NZ_CP032707_1_834481_833090, NZ_CP032707_1_432866_434203, NZ_CP032707_1_434333_435772, NZ_CP032707_1_431191_432282, NZ_CP032707_1_992495_989508, NZ_CP032707_1_989143_987983